Membrane Lipid Metabolism in Limosilactobacillus reuteri
Subsystem of Lreu_final_refined (Lactobacillus_reuteri_MM41A_GEM), a genome-scale metabolic model of Limosilactobacillus reuteri. It holds 10 reactions and 26 genes.
The model file names no subsystems; reactions are grouped by the subsystem or pathway that their identifiers have in BiGG, VMH, KEGG or MetaCyc, so a group may be only a fragment of its pathway.

- 2 Acetyl-CoA ⇌ Acetoacetyl-CoA + CoA in the cytosol. Acetyl-CoA C-acetyltransferase (EC 2.3.1.9), encoded by b2342_missing or MBLCLPDI_00057 or b3845_missing.
- Acetoacetyl-CoA + H+ + NADH ⇌ (S)-3-Hydroxybutanoyl-CoA + NAD+ in the cytosol. 3-hydroxyacyl-CoA dehydrogenase (acetoacetyl-CoA) (EC 1.1.1.35), encoded by MBLCLPDI_00109 or b2341_missing.
- Acetyl-CoA + ATP + Bicarbonate → ADP + H+ + Malonyl CoA + Phosphate in the cytosol. Acetyl-CoA carboxylase (EC 6.4.1.2), encoded by (((MBLCLPDI_01079 and LLMG_RS08940_missing and MBLCLPDI_01078 and MBLCLPDI_01080 and (MBLCLPDI_00822 or LLMG_RS10805_missing)) or (MBLCLPDI_01080 and MBLCLPDI_01079 and b3255_missing and MBLCLPDI_01078)) or (MBLCLPDI_00822 and MBLCLPDI_01082 and MBLCLPDI_01078 and MBLCLPDI_01079 and MBLCLPDI_01080)) or ((lp_0592_missing and (lp_0362_missing or lp_0589_missing) and lp_0590_missing and lp_0591_missing and (MBLCLPDI_00822 or lp_0854_missing)) or (MBLCLPDI_01078 and (lp_1676_missing or lp_0362_missing) and MBLCLPDI_01080 and MBLCLPDI_01079 and (MBLCLPDI_00822 or lp_0854_missing))).
- Acyl carrier protein + Malonyl CoA ⇌ CoA + Malonyl acyl carrier protein in the cytosol. Malonyl-CoA:[acyl-carrier-protein] S-malonyltransferase (EC 2.3.1.85, 2.3.1.86, 2.3.1.39, 2.3.1.0, 2.3.1.-), encoded by MBLCLPDI_01085.
- Acetyl-ACP + H+ + Malonyl acyl carrier protein → Acyl carrier protein + Acetoacetyl acyl carrier protein + CO2 in the cytosol. Beta-ketoacyl-ACP synthase (EC 2.3.1.85, 2.3.1.179, 2.3.1.41, 2.3.1.180, 2.3.1.86, 2.3.1.-), encoded by b2323_missing or MBLCLPDI_01083.
- Acyl carrier protein + Acetyl-CoA ⇌ Acetyl-ACP + CoA in the cytosol. Acetyl-CoA ACP transacylase (EC 2.3.1.-, 2.3.1.179, 2.3.1.180, 2.3.1.38, 2.3.1.41, 2.3.1.85, 2.3.1.86), encoded by b1094_missing and MBLCLPDI_01087.
- Acetyl-CoA + H+ + Malonyl acyl carrier protein → Acetoacetyl acyl carrier protein + CO2 + CoA in the cytosol. Beta-ketoacyl-ACP synthase (2) (EC 2.3.1.180), encoded by lp_0588_missing or MBLCLPDI_01087.
- (S)-3-Hydroxytetradecanoyl-CoA ⇌ H2O + Trans-Tetradec-2-enoyl-CoA in the cytosol. 3-hydroxyacyl-CoA dehydratase (3-hydroxytetradecanoyl-CoA) (EC 4.2.1.17, 4.2.1.74), encoded by b2341_missing or MBLCLPDI_00109.
- (S)-3-Hydroxyhexadecanoyl-CoA ⇌ H2O + Trans-Hexadec-2-enoyl-CoA in the cytosol. 3-hydroxyacyl-CoA dehydratase (3-hydroxyhexadecanoyl-CoA) (EC 4.2.1.17, 4.2.1.74), encoded by b2341_missing or MBLCLPDI_00109.
- (S)-3-Hydroxyoctadecanoyl-CoA ⇌ H2O + Trans-Octadec-2-enoyl-CoA in the cytosol. 3-hydroxyacyl-CoA dehydratase (3-hydroxyoctadecanoyl-CoA) (EC 4.2.1.134, 4.2.1.17), encoded by b2341_missing or MBLCLPDI_00109.

Genes: b2342_missing, MBLCLPDI_00057, b3845_missing, MBLCLPDI_01079, LLMG_RS08940_missing, MBLCLPDI_01078, MBLCLPDI_01080, MBLCLPDI_00822, LLMG_RS10805_missing, b3255_missing, MBLCLPDI_01082, lp_0592_missing, lp_0362_missing, lp_0589_missing, lp_0590_missing, lp_0591_missing, lp_0854_missing, lp_1676_missing, b1094_missing, MBLCLPDI_01087, b2341_missing, MBLCLPDI_00109, b2323_missing, MBLCLPDI_01083, lp_0588_missing, MBLCLPDI_01085